Biosynthesis of cofactors - Streptococcus agalactiae 138spar
KEGG pathway sagc01240
Organism: Streptococcus agalactiae 138spar (Prokaryotes > Bacteria > Bacilli > Streptococcus)
The steps and any description are KEGG's general ones. This genome's genes are matched to them by orthology.
Class: Pathway map

Riboflavin biosynthesis, plants and bacteria, GTP => riboflavin/FMN/FAD (module M00125, complete in this genome)
1) GTP => 2,5-Diamino-6-(5-phospho-D-ribosylamino)pyrimidin-4(3H)-one. GTP + 4 H2O <=> Formate + 2,5-Diamino-6-(5-phospho-D-ribosylamino)pyrimidin-4(3H)-one + 2 Orthophosphate (R00425, EC 3.5.4.25). Catalysed by 3,4-dihydroxy 2-butanone 4-phosphate synthase / GTP cyclohydrolase II: DN94_03515.
2) 2,5-Diamino-6-(5-phospho-D-ribosylamino)pyrimidin-4(3H)-one => 5-Amino-6-(5'-phosphoribosylamino)uracil. 2,5-Diamino-6-(5-phospho-D-ribosylamino)pyrimidin-4(3H)-one + H2O <=> 5-Amino-6-(5'-phosphoribosylamino)uracil + Ammonia (R03459, EC 3.5.4.26). Catalysed by diaminohydroxyphosphoribosylaminopyrimidine deaminase / 5-amino-6-(5-phosphoribosylamino)uracil reductase: DN94_03505.
3) 5-Amino-6-(5'-phosphoribosylamino)uracil => 5-Amino-6-(5'-phospho-D-ribitylamino)uracil. 5-Amino-6-(5'-phospho-D-ribitylamino)uracil + NADP+ <=> 5-Amino-6-(5'-phosphoribosylamino)uracil + NADPH + H+ (R03458, EC 1.1.1.193). Catalysed by diaminohydroxyphosphoribosylaminopyrimidine deaminase / 5-amino-6-(5-phosphoribosylamino)uracil reductase: DN94_03505.
4) 5-Amino-6-(5'-phospho-D-ribitylamino)uracil => 5-Amino-6-(1-D-ribitylamino)uracil. 5-Amino-6-(5'-phospho-D-ribitylamino)uracil + H2O <=> 5-Amino-6-(1-D-ribitylamino)uracil + Orthophosphate (R07280, EC 3.1.3.104). Catalysed by 5-amino-6-(5-phospho-D-ribitylamino)uracil phosphatase: DN94_00715.
5) New starting compound: D-Ribulose 5-phosphate => L-3,4-Dihydroxybutan-2-one 4-phosphate. D-Ribulose 5-phosphate <=> L-3,4-Dihydroxybutan-2-one 4-phosphate + Formate (R07281, EC 4.1.99.12). Catalysed by 3,4-dihydroxy 2-butanone 4-phosphate synthase / GTP cyclohydrolase II: DN94_03515.
6) 5-Amino-6-(1-D-ribitylamino)uracil + L-3,4-Dihydroxybutan-2-one 4-phosphate => 6,7-Dimethyl-8-(D-ribityl)lumazine. 5-Amino-6-(1-D-ribitylamino)uracil + L-3,4-Dihydroxybutan-2-one 4-phosphate <=> 6,7-Dimethyl-8-(D-ribityl)lumazine + 2 H2O + Orthophosphate (R04457, EC 2.5.1.78). Catalysed by 6,7-dimethyl-8-ribityllumazine synthase: ribH (DN94_03520).
7) 6,7-Dimethyl-8-(D-ribityl)lumazine => Riboflavin. 2 6,7-Dimethyl-8-(D-ribityl)lumazine <=> Riboflavin + 5-Amino-6-(1-D-ribitylamino)uracil (R00066, EC 2.5.1.9). Catalysed by riboflavin synthase: DN94_03510.
8) Riboflavin => FMN. ATP + Riboflavin <=> ADP + FMN (R00549, EC 2.7.1.26). Catalysed by riboflavin kinase / FMN adenylyltransferase: DN94_04625.
9) FMN => FAD. ATP + FMN <=> Diphosphate + FAD (R00161, EC 2.7.7.2). Catalysed by riboflavin kinase / FMN adenylyltransferase: DN94_04625.

Pyrimidine ribonucleotide biosynthesis, UMP => UDP/UTP,CDP/CTP (module M00052, complete in this genome)
1) UMP <=> UDP. ATP + UMP <=> ADP + UDP (R00158, EC 2.7.4.22). Catalysed by uridylate kinase: pyrH (DN94_06755).
2) UDP <=> UTP. ATP + UDP <=> ADP + UTP (R00156, EC 2.7.4.6). Catalysed by nucleoside-diphosphate kinase: DN94_04280.
3) UTP => CTP. ATP + UTP + Ammonia <=> ADP + Orthophosphate + CTP (R00571, EC 6.3.4.2). Catalysed by CTP synthase: DN94_01595. Alternatively: ATP + UTP + L-Glutamine + H2O <=> ADP + Orthophosphate + CTP + L-Glutamate (R00573, EC 6.3.4.2). Catalysed by CTP synthase: DN94_01595.
4) CTP <=> CDP. ATP + CDP <=> ADP + CTP (R00570, EC 2.7.4.6). Catalysed by nucleoside-diphosphate kinase: DN94_04280.

Coenzyme A biosynthesis, pantothenate => CoA (module M00120, complete in this genome)
1) Pantothenate => D-4'-Phosphopantothenate. ATP + Pantothenate <=> ADP + D-4'-Phosphopantothenate (R03018, EC 2.7.1.33). Catalysed by type I pantothenate kinase: DN94_04405.
2) D-4'-Phosphopantothenate => (R)-4'-Phosphopantothenoyl-L-cysteine. CTP + D-4'-Phosphopantothenate + L-Cysteine <=> CMP + Diphosphate + (R)-4'-Phosphopantothenoyl-L-cysteine (R04231, EC 6.3.2.5). Catalysed by phosphopantothenate---cysteine ligase (CTP): DN94_04875.
3) (R)-4'-Phosphopantothenoyl-L-cysteine => Pantetheine 4'-phosphate. (R)-4'-Phosphopantothenoyl-L-cysteine <=> Pantetheine 4'-phosphate + CO2 (R03269, EC 4.1.1.36). Catalysed by phosphopantothenoylcysteine decarboxylase: DN94_04880.
4) Pantetheine 4'-phosphate => Dephospho-CoA. ATP + Pantetheine 4'-phosphate <=> Diphosphate + Dephospho-CoA (R03035, EC 2.7.7.3). Catalysed by pantetheine-phosphate adenylyltransferase: DN94_02565.
5) Dephospho-CoA => CoA. ATP + Dephospho-CoA <=> ADP + CoA (R00130, EC 2.7.1.24). Catalysed by dephospho-CoA kinase: DN94_06655.

Adenine ribonucleotide biosynthesis, IMP => ADP,ATP (module M00049, complete in this genome)
1) IMP => N6-(1,2-Dicarboxyethyl)-AMP. GTP + IMP + L-Aspartate <=> GDP + Orthophosphate + N6-(1,2-Dicarboxyethyl)-AMP (R01135, EC 6.3.4.4). Catalysed by adenylosuccinate synthase: DN94_08180.
2) N6-(1,2-Dicarboxyethyl)-AMP => AMP. N6-(1,2-Dicarboxyethyl)-AMP <=> Fumarate + AMP (R01083, EC 4.3.2.2). Catalysed by adenylosuccinate lyase: DN94_01230.
3) AMP => ADP. ATP + AMP <=> 2 ADP (R00127, EC 2.7.4.3). Catalysed by adenylate kinase: DN94_01390.
4) ADP => ATP. ATP + NDP <=> ADP + Nucleoside triphosphate (R00331, EC 2.7.4.6). Catalysed by nucleoside-diphosphate kinase: DN94_04280.

C1-unit interconversion, prokaryotes (module M00140, complete in this genome)
1) Tetrahydrofolate => 5,10-Methylenetetrahydrofolate. 5,10-Methylenetetrahydrofolate + Glycine + H2O <=> Tetrahydrofolate + L-Serine (R00945, EC 2.1.2.1). Catalysed by glycine hydroxymethyltransferase: DN94_03090, glyA (DN94_04915).
2) 5,10-Methylenetetrahydrofolate <=> 5,10-Methenyltetrahydrofolate. 5,10-Methylenetetrahydrofolate + NADP+ <=> 5,10-Methenyltetrahydrofolate + NADPH (R01220, EC 1.5.1.5). Catalysed by methylenetetrahydrofolate dehydrogenase (NADP+) / methenyltetrahydrofolate cyclohydrolase: DN94_02760.
3) 5,10-Methenyltetrahydrofolate <=> 10-Formyltetrahydrofolate. 5,10-Methenyltetrahydrofolate + H2O <=> 10-Formyltetrahydrofolate + H+ (R01655, EC 3.5.4.9). Catalysed by methylenetetrahydrofolate dehydrogenase (NADP+) / methenyltetrahydrofolate cyclohydrolase: DN94_02760.
4) 10-Formyltetrahydrofolate => Tetrahydrofolate. Tetrahydrofolate + Formate + ATP <=> ADP + Orthophosphate + 10-Formyltetrahydrofolate (R00943, EC 6.3.4.3). Catalysed by formate--tetrahydrofolate ligase: DN94_04835.

Tetrahydrofolate biosynthesis, mediated by ribA and trpF, GTP => THF (module M00840, partly present)
1) GTP => 2,5-Diamino-6-(5-phospho-D-ribosylamino)pyrimidin-4(3H)-one. Reaction R00425 (DN94_03515), as in step 1 of module M00125.
2) 2,5-Diamino-6-(5-phospho-D-ribosylamino)pyrimidin-4(3H)-one => Dihydroneopterin phosphate. Reaction R11072. No gene is listed for this step.
3) Dihydroneopterin phosphate => 7,8-Dihydroneopterin. Reaction R04621. No gene is listed for this step.
4) 7,8-Dihydroneopterin => 6-(Hydroxymethyl)-7,8-dihydropterin. 7,8-Dihydroneopterin <=> Glycolaldehyde + 6-(Hydroxymethyl)-7,8-dihydropterin (R03504, EC 4.1.2.25). Catalysed by 7,8-dihydroneopterin aldolase/epimerase/oxygenase: DN94_05165.
5) 6-(Hydroxymethyl)-7,8-dihydropterin => 6-Hydroxymethyl-7,8-dihydropterin diphosphate. ATP + 6-(Hydroxymethyl)-7,8-dihydropterin <=> AMP + 6-Hydroxymethyl-7,8-dihydropterin diphosphate (R03503, EC 2.7.6.3). Catalysed by 2-amino-4-hydroxy-6-hydroxymethyldihydropteridine diphosphokinase: DN94_05160.
6) From the product of step 4: 6-(Hydroxymethyl)-7,8-dihydropterin => Dihydropteroate. 6-(Hydroxymethyl)-7,8-dihydropterin + 4-Aminobenzoate <=> Dihydropteroate + H2O (R03066, EC 2.5.1.15). Catalysed by dihydropteroate synthase: DN94_05170.
7) From the product of step 5: 6-Hydroxymethyl-7,8-dihydropterin diphosphate => Dihydropteroate. 6-Hydroxymethyl-7,8-dihydropterin diphosphate + 4-Aminobenzoate <=> Diphosphate + Dihydropteroate (R03067, EC 2.5.1.15). Catalysed by dihydropteroate synthase: DN94_05170.
8) Dihydropteroate => Dihydrofolate. ATP + Dihydropteroate + L-Glutamate <=> ADP + Orthophosphate + Dihydrofolate (R02237, EC 6.3.2.12, 6.3.2.17). Catalysed by dihydrofolate synthase / folylpolyglutamate synthase: DN94_05180.
9) Dihydrofolate <=> Tetrahydrofolate. Tetrahydrofolate + NAD+ <=> Dihydrofolate + NADH + H+ (R00936, EC 1.5.1.3). Catalysed by dihydrofolate reductase: DN94_05800. Alternatively: Tetrahydrofolate + NADP+ <=> Dihydrofolate + NADPH + H+ (R00939, EC 1.5.1.3). Catalysed by dihydrofolate reductase: DN94_05800.

De novo pyrimidine biosynthesis, glutamine (+ PRPP) => UMP (module M00051, partly present)
1) L-Glutamine => Carbamoyl phosphate. 2 ATP + L-Glutamine + HCO3- + H2O <=> 2 ADP + Orthophosphate + L-Glutamate + Carbamoyl phosphate (R00575, EC 6.3.5.5). Catalysed by carbamoyl-phosphate synthase large subunit: DN94_04765, DN94_06045; carbamoyl-phosphate synthase small subunit: DN94_04770, DN94_06050.
2) Carbamoyl phosphate => N-Carbamoyl-L-aspartate. Carbamoyl phosphate + L-Aspartate <=> Orthophosphate + N-Carbamoyl-L-aspartate (R01397, EC 2.1.3.2). Catalysed by aspartate carbamoyltransferase catalytic subunit: DN94_04775.
3) N-Carbamoyl-L-aspartate => (S)-Dihydroorotate. (S)-Dihydroorotate + H2O <=> N-Carbamoyl-L-aspartate (R01993, EC 3.5.2.3). Catalysed by dihydroorotase: DN94_04780.
4) (S)-Dihydroorotate => Orotate. (S)-Dihydroorotate + Fumarate <=> Orotate + Succinate (R01867, EC 1.3.98.1). Catalysed by dihydroorotate dehydrogenase (fumarate): DN94_02825.
5) Orotate + 5-Phospho-alpha-D-ribose 1-diphosphate => Orotidine 5'-phosphate. Orotidine 5'-phosphate + Diphosphate <=> Orotate + 5-Phospho-alpha-D-ribose 1-diphosphate (R01870, EC 2.4.2.10). Catalysed by orotate phosphoribosyltransferase: DN94_04785.
6) Orotidine 5'-phosphate => UMP. Orotidine 5'-phosphate <=> UMP + CO2 (R00965, EC 4.1.1.23). Catalysed by orotidine-5'-phosphate decarboxylase: DN94_04790.

Pimeloyl-ACP biosynthesis, BioC-BioH pathway, malonyl-ACP => pimeloyl-ACP (module M00572, partly present)
1) Malonyl-[acyl-carrier protein] => Malonyl-[acp] methyl ester. Reaction R09543. No gene is listed for this step.
2) Malonyl-[acp] methyl ester => 3-Ketoglutaryl-[acp] methyl ester. Malonyl-[acp] methyl ester + Malonyl-[acyl-carrier protein] <=> 3-Ketoglutaryl-[acp] methyl ester + CO2 + Acyl-carrier protein (R10115, EC 2.3.1.179). Catalysed by 3-oxoacyl-[acyl-carrier-protein] synthase II: DN94_00650.
3) 3-Ketoglutaryl-[acp] methyl ester => 3-Hydroxyglutaryl-[acp] methyl ester. 3-Ketoglutaryl-[acp] methyl ester + NADPH + H+ <=> 3-Hydroxyglutaryl-[acp] methyl ester + NADP+ (R10116, EC 1.1.1.100). Catalysed by 3-oxoacyl-[acyl-carrier protein] reductase: DN94_00645, fabG (DN94_06885).
4) 3-Hydroxyglutaryl-[acp] methyl ester => Enoylglutaryl-[acp] methyl ester. 3-Hydroxyglutaryl-[acp] methyl ester <=> Enoylglutaryl-[acp] methyl ester + H2O (R10117, EC 4.2.1.59). Catalysed by 3-hydroxyacyl-[acyl-carrier-protein] dehydratase: DN94_00660, DN94_05065.
5) Enoylglutaryl-[acp] methyl ester => Glutaryl-[acp] methyl ester. Reaction R10118. No gene is listed for this step.
6) Glutaryl-[acp] methyl ester => 3-Ketopimeloyl-[acp] methyl ester. Glutaryl-[acp] methyl ester + Malonyl-[acyl-carrier protein] <=> 3-Ketopimeloyl-[acp] methyl ester + CO2 + Acyl-carrier protein (R10119, EC 2.3.1.179). Catalysed by 3-oxoacyl-[acyl-carrier-protein] synthase II: DN94_00650.
7) 3-Ketopimeloyl-[acp] methyl ester => 3-Hydroxypimeloyl-[acp] methyl ester. 3-Ketopimeloyl-[acp] methyl ester + NADPH + H+ <=> 3-Hydroxypimeloyl-[acp] methyl ester + NADP+ (R10120, EC 1.1.1.100). Catalysed by 3-oxoacyl-[acyl-carrier protein] reductase: DN94_00645, fabG.
8) 3-Hydroxypimeloyl-[acp] methyl ester => Enoylpimeloyl-[acp] methyl ester. 3-Hydroxypimeloyl-[acp] methyl ester <=> Enoylpimeloyl-[acp] methyl ester + H2O (R10121, EC 4.2.1.59). Catalysed by 3-hydroxyacyl-[acyl-carrier-protein] dehydratase: DN94_00660, DN94_05065.
9) Enoylpimeloyl-[acp] methyl ester => Pimeloyl-[acyl-carrier protein] methyl ester. Reaction R10122. No gene is listed for this step.
10) Pimeloyl-[acyl-carrier protein] methyl ester => Pimeloyl-[acyl-carrier protein]. Reaction R09725. No gene is listed for this step.

Further reactions
- L-Glutamate => L-Glutamyl-tRNA(Glu). tRNA(Glu) + L-Glutamate + ATP <=> L-Glutamyl-tRNA(Glu) + Diphosphate + AMP (R05578, EC 6.1.1.24). Catalysed by nondiscriminating glutamyl-tRNA synthetase: DN94_01630.
- Adenylyl-[sulfur-carrier protein] => Thiocarboxy-[sulfur-carrier protein]. [Enzyme]-S-sulfanylcysteine + Adenylyl-[sulfur-carrier protein] + Reduced acceptor <=> AMP + Thiocarboxy-[sulfur-carrier protein] + [Enzyme]-cysteine + Acceptor (R07461, EC 2.8.1.4). Catalysed by tRNA uracil 4-sulfurtransferase: DN94_06095.
- 4-Amino-2-methyl-5-(phosphooxymethyl)pyrimidine => 4-Amino-5-hydroxymethyl-2-methylpyrimidine diphosphate. ATP + 4-Amino-2-methyl-5-(phosphooxymethyl)pyrimidine <=> ADP + 4-Amino-5-hydroxymethyl-2-methylpyrimidine diphosphate (R04509, EC 2.7.4.7). Catalysed by hydroxymethylpyrimidine/phosphomethylpyrimidine kinase: DN94_03985.
- 4-Amino-5-hydroxymethyl-2-methylpyrimidine diphosphate + 2-(2-Carboxy-4-methylthiazol-5-yl)ethyl phosphate => Thiamin monophosphate. 4-Amino-5-hydroxymethyl-2-methylpyrimidine diphosphate + 2-(2-Carboxy-4-methylthiazol-5-yl)ethyl phosphate <=> Thiamin monophosphate + Diphosphate + CO2 (R10712, EC 2.5.1.3). Catalysed by thiamine-phosphate pyrophosphorylase: DN94_03995.
- Nicotinate D-ribonucleotide => Deamino-NAD+. ATP + Nicotinate D-ribonucleotide <=> Diphosphate + Deamino-NAD+ (R03005, EC 2.7.7.18). Catalysed by nicotinate-nucleotide adenylyltransferase: nadD (DN94_07420).
- Deamino-NAD+ => NAD+. ATP + Deamino-NAD+ + Ammonia <=> AMP + Diphosphate + NAD+ (R00189, EC 6.3.1.5). Catalysed by NAD+ synthase: DN94_00390.
- D-Fructose 6-phosphate => D-Mannose 6-phosphate. D-Mannose 6-phosphate <=> D-Fructose 6-phosphate (R00772, EC 5.3.1.8). Catalysed by mannose-6-phosphate isomerase: DN94_07550.
- D-Glucose 1-phosphate => UDP-glucose. UTP + D-Glucose 1-phosphate <=> Diphosphate + UDP-glucose (R00289, EC 2.7.7.9). Catalysed by UTP--glucose-1-phosphate uridylyltransferase: DN94_00935.
- beta-D-Glucuronoside => D-Glucuronate. H2O + beta-D-Glucuronoside <=> D-Glucuronate + Alcohol (R01478, EC 3.2.1.31). Catalysed by beta-glucuronidase: DN94_03265.
- 2-Oxo-3-hydroxy-4-phosphobutanoate <=> O-Phospho-4-hydroxy-L-threonine. O-Phospho-4-hydroxy-L-threonine + 2-Oxoglutarate <=> 2-Oxo-3-hydroxy-4-phosphobutanoate + L-Glutamate (R05085, EC 2.6.1.52). Catalysed by phosphoserine aminotransferase: DN94_06985.
- Thiamine => Thiamin diphosphate. ATP + Thiamine <=> AMP + Thiamin diphosphate (R00619, EC 2.7.6.2). Catalysed by thiamine pyrophosphokinase: DN94_07965.
- L-Valine <=> 3-Methyl-2-oxobutanoic acid. L-Valine + 2-Oxoglutarate <=> 3-Methyl-2-oxobutanoic acid + L-Glutamate (R01214, EC 2.6.1.42). Catalysed by branched-chain amino acid aminotransferase: DN94_05370.
- Dihydrolipoylprotein => Enzyme N6-(dihydrolipoyl)lysine. Dihydrolipoylprotein + Lipoyl-carrier protein E2 <=> Glycine cleavage system H + Enzyme N6-(dihydrolipoyl)lysine (R12432, EC 2.3.1.204). Catalysed by lipoyl-[GcvH]:protein N-lipoyltransferase: DN94_04870.
- Chorismate => 4-Amino-4-deoxychorismate. Chorismate + L-Glutamine <=> 4-Amino-4-deoxychorismate + L-Glutamate (R01716, EC 2.6.1.85). Catalysed by para-aminobenzoate synthetase / 4-amino-4-deoxychorismate lyase: DN94_06810.
- 4-Amino-4-deoxychorismate => 4-Aminobenzoate. 4-Amino-4-deoxychorismate <=> 4-Aminobenzoate + Pyruvate (R05553, EC 4.1.3.38). Catalysed by para-aminobenzoate synthetase / 4-amino-4-deoxychorismate lyase: DN94_06810.
- GTP => 7,8-Dihydroneopterin 3'-triphosphate. GTP + H2O <=> 7,8-Dihydroneopterin 3'-triphosphate + Formate (R00424, EC 3.5.4.16). Catalysed by GTP cyclohydrolase IA: DN94_05175.
- 4-Methyl-5-(2-phosphooxyethyl)thiazole + 4-Amino-5-hydroxymethyl-2-methylpyrimidine diphosphate => Thiamin monophosphate. 4-Amino-5-hydroxymethyl-2-methylpyrimidine diphosphate + 4-Methyl-5-(2-phosphooxyethyl)thiazole <=> Diphosphate + Thiamin monophosphate (R03223, EC 2.5.1.3). Catalysed by thiamine-phosphate pyrophosphorylase: DN94_03995.
- NAD+ => NADP+. ATP + NAD+ <=> ADP + NADP+ (R00104, EC 2.7.1.23). Catalysed by NAD+ kinase: DN94_05010.
- Dihydrofolate <=> Folate. Dihydrofolate + NAD+ <=> Folate + NADH + H+ (R02235, EC 1.5.1.3). Catalysed by dihydrofolate reductase: DN94_05800.
- Folate => Tetrahydrofolate. Tetrahydrofolate + 2 NAD+ <=> Folate + 2 NADH + 2 H+ (R00937, EC 1.5.1.3). Catalysed by dihydrofolate reductase: DN94_05800.
- Tetrahydrofolate <=> THF-L-glutamate. ATP + Tetrahydrofolate + L-Glutamate <=> ADP + Orthophosphate + THF-L-glutamate (R00942, EC 6.3.2.17). Catalysed by dihydrofolate synthase / folylpolyglutamate synthase: DN94_05180.
- Folate => Tetrahydrofolate. Tetrahydrofolate + 2 NADP+ <=> Folate + 2 NADPH + 2 H+ (R00940, EC 1.5.1.3). Catalysed by dihydrofolate reductase: DN94_05800.
- Dihydrofolate <=> Folate. Dihydrofolate + NADP+ <=> Folate + NADPH + H+ (R02236, EC 1.5.1.3). Catalysed by dihydrofolate reductase: DN94_05800.
- Thiamine => 5-(2-Hydroxyethyl)-4-methylthiazole + 4-Amino-5-hydroxymethyl-2-methylpyrimidine. Thiamine + H2O <=> 4-Amino-5-hydroxymethyl-2-methylpyrimidine + 5-(2-Hydroxyethyl)-4-methylthiazole + H+ (R02133, EC 3.5.99.2). Catalysed by thiaminase (transcriptional activator TenA): DN94_03980.
- 4-Amino-5-hydroxymethyl-2-methylpyrimidine => 4-Amino-2-methyl-5-(phosphooxymethyl)pyrimidine. ATP + 4-Amino-5-hydroxymethyl-2-methylpyrimidine <=> ADP + 4-Amino-2-methyl-5-(phosphooxymethyl)pyrimidine (R03471, EC 2.7.1.49). Catalysed by hydroxymethylpyrimidine/phosphomethylpyrimidine kinase: DN94_03985.
- 5-(2-Hydroxyethyl)-4-methylthiazole => 4-Methyl-5-(2-phosphooxyethyl)thiazole. ATP + 5-(2-Hydroxyethyl)-4-methylthiazole <=> ADP + 4-Methyl-5-(2-phosphooxyethyl)thiazole (R04448, EC 2.7.1.50). Catalysed by hydroxyethylthiazole kinase: DN94_03990.
- Enzyme N6-(dihydrolipoyl)lysine <=> Enzyme N6-(lipoyl)lysine. Enzyme N6-(dihydrolipoyl)lysine + NAD+ <=> Enzyme N6-(lipoyl)lysine + NADH + H+ (R07618, EC 1.8.1.4). Catalysed by dihydrolipoyl dehydrogenase: DN94_04190.
- Pyridoxal <=> Pyridoxal phosphate. ATP + Pyridoxal <=> ADP + Pyridoxal phosphate (R00174, EC 2.7.1.35). Catalysed by pyridoxine kinase: DN94_01565.
- L-Methionine => S-Adenosyl-L-methionine. Orthophosphate + Diphosphate + S-Adenosyl-L-methionine <=> ATP + L-Methionine + H2O (R00177, EC 2.5.1.6). Catalysed by S-adenosylmethionine synthetase: DN94_03935.
- Nicotinate => Nicotinate D-ribonucleotide. Nicotinate D-ribonucleotide + Diphosphate + ADP + Orthophosphate <=> Nicotinate + 5-Phospho-alpha-D-ribose 1-diphosphate + ATP + H2O + H+ (R01724, EC 6.3.4.21). Catalysed by nicotinate phosphoribosyltransferase: DN94_00385.
- Pyridoxine <=> Pyridoxine phosphate. ATP + Pyridoxine <=> ADP + Pyridoxine phosphate (R01909, EC 2.7.1.35). Catalysed by pyridoxine kinase: DN94_01565.
- L-Cysteine => [Enzyme]-S-sulfanylcysteine. [Enzyme]-cysteine + L-Cysteine <=> [Enzyme]-S-sulfanylcysteine + L-Alanine (R07460, EC 2.8.1.7). Catalysed by cysteine desulfurase: DN94_05030, DN94_06100.
- Octanoic acid => [Lipoyl-carrier protein E2]-N6-octanoyl-L-lysine. ATP + Octanoic acid + Lipoyl-carrier protein E2 <=> [Lipoyl-carrier protein E2]-N6-octanoyl-L-lysine + AMP + Diphosphate (R12429, EC 6.3.1.20). Catalysed by lipoate---protein ligase: DN94_04195, DN94_04840.
- 7,8-Dihydrobiopterin => Tetrahydrobiopterin. Tetrahydrobiopterin + NADP+ <=> 7,8-Dihydrobiopterin + NADPH + H+ (R11765, EC 1.5.1.3). Catalysed by dihydrofolate reductase: DN94_05800.
- THF-polyglutamate <=> THF-polyglutamate. ATP + THF-polyglutamate(n) + L-Glutamate <=> ADP + Orthophosphate + THF-polyglutamate(n+1) (R04241, EC 6.3.2.17). Catalysed by dihydrofolate synthase / folylpolyglutamate synthase: DN94_05180.

Modules complete in this genome
- Riboflavin biosynthesis, plants and bacteria, GTP => riboflavin/FMN/FAD (M00125)
- Adenine ribonucleotide biosynthesis, IMP => ADP,ATP (M00049)
- Pyrimidine ribonucleotide biosynthesis, UMP => UDP/UTP,CDP/CTP (M00052)
- C1-unit interconversion, prokaryotes (M00140)
- Coenzyme A biosynthesis, pantothenate => CoA (M00120)
